filtered-Reactions.tbl (DriesClose/Validation-PaRMMoSaHN): UDP-N-acetyl-D-galactosamine biosynthesis III
Organism: an organism or community that the file does not name
6 reactions and 3 genes.

- D-glucose-6-phosphate <-> D-fructose-6-phosphate in the cytosol. D-glucose-6-phosphate aldose-ketose-isomerase (EC 5.3.1.9), encoded by EGBHEG_08375 or EGBHEG_23370. KEGG R00771; MetaNetX MNXR106678.
- L-Glutamine + D-fructose-6-phosphate <-> L-Glutamate + D-Glucosamine phosphate in the cytosol. L-glutamine:D-fructose-6-phosphate isomerase (deaminating) (EC 2.6.1.16, 5.3.1.19), encoded by EGBHEG_23840. KEGG R00768; MetaNetX MNXR106675.
- L-Glutamine + 6-O-phosphonato-beta-D-fructofuranose <-> L-Glutamate + D-Glucosamine phosphate in the cytosol. L-glutamine:D-fructose-6-phosphate isomerase (deaminating) (EC 2.6.1.16, 5.3.1.19), encoded by EGBHEG_23840.
- beta-D-Glucose 6-phosphate <-> D-fructose-6-phosphate in the cytosol. beta-D-Glucose 6-phosphate ketol-isomerase (EC 5.3.1.9), encoded by EGBHEG_08375 or EGBHEG_23370.
- D-glucose-6-phosphate <-> beta-D-Glucose 6-phosphate in the cytosol. alpha-D-Glucose 6-phosphate ketol-isomerase (EC 5.3.1.9), encoded by EGBHEG_08375 or EGBHEG_23370.
- 6-O-phosphonato-alpha-D-glucopyranose <-> 6-O-phosphonato-beta-D-fructofuranose in the cytosol. alpha-D-Glucose 6-phosphate ketol-isomerase (EC 5.3.1.9), encoded by EGBHEG_08375 or EGBHEG_23370.